Shigella boydii CDC 3083-94_GCF_000020185.1.seed (wupeng1998/PEAR): Lysine biosynthesis
Organism: Shigella boydii
12 reactions and 9 genes.
The model file names no subsystems; reactions are grouped by the subsystem or pathway that their identifiers have in BiGG, VMH, KEGG or MetaCyc, so a group may be only a fragment of its pathway.

1. N-Succinyl-L-2,6-diaminoheptanedioate:2-oxoglutarate amino-transferase, EC 2.6.1.17
   2-Oxoglutarate + N-Succinyl-L-2,6-diaminopimelate ⇌ L-Glutamate + N-Succinyl-L-2-amino-6-oxopimelate  (cytosol)
   Genes: WP_000963759.1

2. N-Succinyl-LL-2,6-diaminoheptanedioate amidohydrolase, EC 3.5.1.18
   H2O + N-Succinyl-L-2,6-diaminopimelate ⇌ Succinate + LL-2,6-Diaminopimelate  (cytosol)
   Genes: WP_001277803.1

3. LL-2,6-Diaminoheptanedioate 2-epimerase, EC 5.1.1.7
   LL-2,6-Diaminopimelate ⇌ meso-2,6-Diaminopimelate  (cytosol)
   Genes: WP_001160649.1

4. UDP-N-acetylmuramoyl-L-alanyl-D-glutamate:(L)-meso-2,6-diaminoheptanedioate gamma-ligase (ADP-forming), EC 6.3.2.13
   ATP + meso-2,6-Diaminopimelate + UDP-N-acetylmuramoyl-L-alanyl-D-glutamate → ADP + Phosphate + H+ + UDP-N-acetylmuramoyl-L-alanyl-D-gamma-glutamyl-meso-2-6-diaminopimelate  (cytosol)
   Genes: WP_000785143.1

5. UDP-N-acetylmuramoyl-L-alanyl-D-glutamyl-meso-2,6-diaminoheptanedioate:D-alanyl-D-alanine ligase(ADP-forming), EC 6.3.2.10, 6.3.2.15
   ATP + Ala-Ala + UDP-N-acetylmuramoyl-L-alanyl-D-gamma-glutamyl-meso-2-6-diaminopimelate → ADP + Phosphate + H+ + UDP-N-acetylmuramoyl-L-alanyl-D-glutamyl-6-carboxy-L-lysyl-D-alanyl- D-alanine  (cytosol)
   Genes: WP_000626688.1

6. meso-2,6-diaminoheptanedioate carboxy-lyase (L-lysine-forming), EC 4.1.1.20
   H+ + meso-2,6-Diaminopimelate → CO2 + L-Lysine  (cytosol)
   Genes: WP_001120712.1

7. L-aspartate-4-semialdehyde hydro-lyase [adding pyruvate and cyclizing; (2S,4S)-4-hydroxy-2,3,4,5-tetrahydrodipicolinate-forming], EC 4.3.3.7
   Pyruvate + L-Aspartate4-semialdehyde ⇌ H2O + H+ + (2S,4S)-4-Hydroxy-2,3,4,5-tetrahydrodipicolinate  (cytosol)
   Genes: WP_001295469.1

8. 2,3,4,5-tetrahydrodipicolinate:NADP+ 4-oxidoreductase
   H2O + NADP + tetrahydrodipicolinate ⇌ NADPH + H+ + (2S,4S)-4-Hydroxy-2,3,4,5-tetrahydrodipicolinate  (cytosol)
   Genes: WP_000543609.1

9. 2,3,4,5-tetrahydrodipicolinate:NAD+ 4-oxidoreductase, EC 1.17.1.8
   H2O + NAD + tetrahydrodipicolinate ⇌ NADH + H+ + (2S,4S)-4-Hydroxy-2,3,4,5-tetrahydrodipicolinate  (cytosol)
   Genes: WP_000543609.1

10. rxn03012, EC 3.5.99.-
   L-2-Amino-6-oxopimelate → H2O + H+ + tetrahydrodipicolinate  (cytosol)

11. Succinyl-CoA:2,3,4,5-tetrahydropyridine-2,6-dicarboxylate N-succinyltransferase, EC 2.3.1.117
   H2O + Succinyl-CoA + tetrahydrodipicolinate → CoA + N-Succinyl-L-2-amino-6-oxopimelate  (cytosol)
   Genes: WP_001186662.1

12. 2,3,4,5-Tetrahydrodipicolinate:NADP+ oxidoreductase, EC 1.3.1.26
   NADP + tetrahydrodipicolinate ⇌ NADPH + H+ + Dihydrodipicolinate  (cytosol)
   Genes: WP_000543609.1

Genes: WP_001160649.1, WP_000785143.1, WP_001120712.1, WP_000963759.1, WP_000626688.1, WP_001186662.1, WP_000543609.1, WP_001277803.1, WP_001295469.1